One subsystem of KBase model GCF_001483385.1, a genome-scale metabolic model of Tenacibaculum dicentrarchi: 9 reactions and 5 genes.
The model file names no subsystems; reactions are grouped by the subsystem or pathway that their identifiers have in BiGG, VMH, KEGG or MetaCyc, so a group may be only a fragment of its pathway.

1. D-ribulose 5-phosphate formate-lyase (L-3,4-dihydroxybutan-2-one 4-phosphate-forming), EC 4.1.99.12
   D-Ribulose5-phosphate → Formate + H+ + 3-4-dihydroxy-2-butanone4-phosphate  (cytosol)
   Genes: AUW17_RS08050
   KEGG R07281

2. 5-amino-6-(D-ribitylamino)uracil butanedionetransferase, EC 2.5.1.78
   4--1-D-Ribitylamino-5-aminouracil + 3-4-dihydroxy-2-butanone4-phosphate ⇌ 2 H2O + Phosphate + H+ + 6-7-Dimethyl-8--1-D-ribityllumazine  (cytosol)
   Genes: AUW17_RS03630
   KEGG R04457

3. 6,7-Dimethyl-8-(1-D-ribityl)lumazine:6,7-dimethyl-8-(1-D-ribityl)lumazine 2,3-butanediyltransferase, EC 2.5.1.9
   H+ + 2 6-7-Dimethyl-8--1-D-ribityllumazine → Riboflavin + 4--1-D-Ribitylamino-5-aminouracil  (cytosol)
   Genes: AUW17_RS10880
   KEGG R00066

4. ATP:riboflavin 5'-phosphotransferase, EC 2.7.1.26
   ATP + Riboflavin ⇌ ADP + FMN + H+  (cytosol)
   Genes: AUW17_RS12285
   KEGG R00549

5. ATP:FMN adenylyltransferase, EC 2.7.7.2
   ATP + FMN → PPi + FAD  (cytosol)
   Genes: AUW17_RS12285
   KEGG R00161

6. GTP 7,8-8,9-dihydrolase (diphosphate-forming), EC 3.5.4.25
   3 H2O + GTP → PPi + Formate + 3 H+ + 2,5-Diamino-6-(5'-phosphoribosylamino)-4-pyrimidineone  (cytosol)
   Genes: AUW17_RS08050
   KEGG R00425

7. 2,5-Diamino-6-hydroxy-4-(5-phosphoribosylamino)-pyrimidine 2-aminohydrolase, EC 3.5.4.26
   H2O + H+ + 2,5-Diamino-6-(5'-phosphoribosylamino)-4-pyrimidineone → NH3 + 5-Amino-6--5-phosphoribosylaminouracil  (cytosol)
   Genes: AUW17_RS06265
   KEGG R03459

8. 5-amino-6-(5-phosphoribitylamino)uracil:NADP+ 1'-oxidoreductase, EC 1.1.1.193
   NADP + 5-Amino-6--5-phosphoribitylaminouracil ⇌ NADPH + H+ + 5-Amino-6--5-phosphoribosylaminouracil  (cytosol)
   Genes: AUW17_RS06265
   KEGG R03458

9. pyrimidine phosphatase, EC 3.1.3.-, 3.1.3.104
   H2O + 5-Amino-6--5-phosphoribitylaminouracil → Phosphate + 4--1-D-Ribitylamino-5-aminouracil  (cytosol)
   KEGG R07280

Subsystem: Riboflavin metabolism